One subsystem of AGORA2 Enterococcus faecalis B1290, a genome-scale metabolic model of Enterococcus faecalis B1290, version 2.01: 71 reactions and 37 genes.

1. 2,3-Cyclic UMP 3-nucleotidohydrolase, EC 3.1.4.16
   2,3-cyclic UMP(1-) + H2O -> 3-UMP(2-) + H+  (cytosol)
   Genes: QAG_RS17705 or QAG_RS20265
   MetaNetX MNXR34

2. 2,3-Cyclic CMP 3-nucleotidohydrolase, EC 3.1.4.16
   2,3-Cyclic CMP + H2O -> 3-cmp + H+  (cytosol)
   Genes: QAG_RS17705 or QAG_RS20265
   MetaNetX MNXR35

3. 2,3-Cyclic AMP 3-nucleotidohydrolase, EC 3.1.4.16
   2,3-Cyclic AMP + H2O -> 3-AMP(2-) + H+  (cytosol)
   Genes: QAG_RS17705 or QAG_RS20265
   MetaNetX MNXR36

4. 2,3-Cyclic GMP 3-nucleotidohydrolase, EC 3.1.4.16
   2,3-Cyclic GMP + H2O -> 3-GMP + H+  (cytosol)
   Genes: QAG_RS20265 or QAG_RS17705
   MetaNetX MNXR37

5. Adenylate Kinase, EC 2.7.4.3
   AMP + ATP <-> 2 ADP  (cytosol)
   Genes: 1151209.3.2792_17.peg
   Rhea 12976; KEGG R00127; MetaNetX MNXR95450

6. adenylate kinase (Inorganic triphosphate), EC 2.7.4.3
   AMP + triphosphate(5-) <-> ADP + Diphosphate  (cytosol)
   Genes: QAG_RS18280
   MetaNetX MNXR480

7. Adentylate Kinase (GTP), EC 2.7.4.10, 2.7.4.4
   AMP + GTP <-> ADP + GDP  (cytosol)
   Genes: 1151209.3.2792_17.peg
   MetaNetX MNXR95452

8. Adenylate Cyclase, EC 4.6.1.1
   ATP -> 3,5-cyclic AMP(1-) + Diphosphate  (cytosol)
   Genes: QAG_RS11470 or QAG_RS11470
   Rhea 15392; KEGG R00089; MetaNetX MNXR95444

9. ADPribose Diphosphatase, EC 3.6.1.13
   ADPribose + H2O -> AMP + 2 H+ + alpha-D-Ribose 5-phosphate  (cytosol)
   Genes: QAG_RS11830
   MetaNetX MNXR95480

10. 3, 5-Bisphosphate Nucleotidase, EC 3.1.3.7, 3.1.3.97
   H2O + adenosine 3,5-bismonophosphate(4-) -> AMP + phosphate  (cytosol)
   Rhea 10043; KEGG R00188; MetaNetX MNXR96321

11. ATPcytidine 5-Phosphotransferase, EC 2.7.1.213, 2.7.1.48
   ATP + Cytidine -> ADP + CMP + H+  (cytosol)
   Genes: QAG_RS13880
   Rhea 24677; KEGG R00513; MetaNetX MNXR97041

12. cytidine kinase (GTP), EC 2.7.1.213, 2.7.1.48
   Cytidine + GTP -> CMP + GDP + H+  (cytosol)
   Genes: QAG_RS13880
   Rhea 28165; KEGG R00517; MetaNetX MNXR97042

13. Cytidylate Kinase (CMP), EC 2.7.4.14, 2.7.4.25
   ATP + CMP <-> ADP + CDP  (cytosol)
   Genes: QAG_RS06510
   Rhea 11603; KEGG R00512; MetaNetX MNXR97047

14. adenylate kinase (CTP)
   AMP + CTP <-> ADP + CDP  (cytosol)
   Genes: 1151209.3.2792_17.peg

15. Nucleoside-Diphosphate Kinase (ATP:CDP), EC 2.7.4.6
   ATP + CDP <-> ADP + CTP  (cytosol)
   Genes: QAG_RS12870
   Rhea 25240; KEGG R00570; MetaNetX MNXR101936

16. ribonucleoside-triphosphate reductase (CTP), EC 1.17.4.2
   CTP + Reduced thioredoxin -> dCTP + H2O + Oxidized thioredoxin  (cytosol)
   Genes: QAG_RS12080
   KEGG R02022; MetaNetX MNXR104076

17. adenylate kinase (dCTP)
   AMP + dCTP <-> ADP + dCDP  (cytosol)
   Genes: 1151209.3.2792_17.peg

18. Cytidylate Kinase (dCMP), EC 2.7.4.13, 2.7.4.14, 2.7.4.25
   ATP + dCMP <-> ADP + dCDP  (cytosol)
   Genes: QAG_RS06510
   Rhea 25097; KEGG R01665; MetaNetX MNXR97053

19. Nucleoside-Diphosphate Kinase (ATP:dCDP), EC 2.7.4.6
   ATP + dCDP <-> ADP + dCTP  (cytosol)
   Genes: QAG_RS12870
   Rhea 27681; KEGG R02326; MetaNetX MNXR101939

20. Ribonucleoside-Diphosphate Reductase (CDP), EC 1.17.4.1
   CDP + Reduced thioredoxin -> dCDP + H2O + Oxidized thioredoxin  (cytosol)
   Genes: QAG_RS19545 and QAG_RS19550 and (QAG_RS06245 or QAG_RS19555)
   KEGG R02024; MetaNetX MNXR104064

21. Deoxyuridine Kinase (ATP:Deoxyuridine), EC 2.7.1.145, 2.7.1.21
   ATP + Deoxyuridine -> ADP + dUMP + H+  (cytosol)
   Genes: QAG_RS10930
   Rhea 28209; KEGG R02099; MetaNetX MNXR97817

22. Thymidylate Synthase, EC 2.1.1.45
   dUMP + 5,10-Methylenetetrahydrofolate -> 7,8-Dihydrofolate + dTMP  (cytosol)
   Genes: 1151209.3.3284_20.peg or 1151209.3.503_20.peg
   KEGG R02101; MetaNetX MNXR104889

23. DTMP Kinase, EC 2.7.4.12, 2.7.4.13, 2.7.4.9
   ATP + dTMP -> ADP + dTDP  (cytosol)
   Genes: QAG_RS12130
   Rhea 13520; KEGG R02094; MetaNetX MNXR97804

24. adenylate kinase (dTTP)
   AMP + dTTP <-> ADP + dTDP  (cytosol)
   Genes: 1151209.3.2792_17.peg

25. Nucleoside-Diphosphate Kinase (ATP:dTDP), EC 2.7.4.6
   ATP + dTDP <-> ADP + dTTP  (cytosol)
   Genes: QAG_RS12870
   Rhea 27685; KEGG R02093; MetaNetX MNXR101937

26. Deoxyuridine Phosphorylase, EC 2.4.2.1, 2.4.2.2, 2.4.2.3, 2.4.2.4
   Deoxyuridine + phosphate <-> 2-Deoxy-D-ribose 1-phosphate + uracil  (cytosol)
   Genes: (QAG_RS18095 or QAG_RS18090) or QAG_RS18040
   Rhea 22827; KEGG R02484; MetaNetX MNXR97818

27. Inosine hydrolase, EC 3.2.2.8
   H2O + Inosine -> Hypoxanthine + D-ribose  (cytosol)
   Genes: QAG_RS08265
   MetaNetX MNXR69281

28. hypoxanthine dehydrogenase, EC 1.17.1.4
   H2O + Hypoxanthine + NAD+ -> H+ + NADH + Xanthine  (cytosol)
   Genes: QAG_RS11000 or QAG_RS11000
   Rhea 24673; KEGG R01768; MetaNetX MNXR100747

29. Purine-Nucleoside Phosphorylase (Xanthosine), EC 2.4.2.-, 2.4.2.1
   phosphate + xanthosine <-> alpha-D-Ribose 1-phosphate + Xanthine  (cytosol)
   Genes: QAG_RS18095 or QAG_RS18090
   Rhea 27641; KEGG R02297; MetaNetX MNXR103349

30. Purine-Nucleoside Phosphorylase (Adenosine), EC 2.4.2.1
   Adenosine + phosphate <-> Adenine + alpha-D-Ribose 1-phosphate  (cytosol)
   Genes: QAG_RS18090 or QAG_RS18095
   Rhea 27645; KEGG R01561; MetaNetX MNXR103343

31. adenine deaminase, EC 3.5.4.2
   Adenine + H2O + H+ -> Hypoxanthine + Ammonium  (cytosol)
   Genes: QAG_RS04935
   Rhea 23691; KEGG R01244; MetaNetX MNXR95443

32. Nucleoside-Diphosphate Kinase (ATP:GDP), EC 2.7.4.6
   ATP + GDP <-> ADP + GTP  (cytosol)
   Genes: QAG_RS12870
   Rhea 27689; KEGG R00330; MetaNetX MNXR96119

33. Nucleoside-Diphosphate Kinase (ATP:UDP), EC 2.7.4.6
   ATP + UDP <-> ADP + UTP  (cytosol)
   Genes: 1151209.3.1719_16.peg
   Rhea 25101; KEGG R00156; MetaNetX MNXR101935

34. CTP Synthase (NH3), EC 6.3.4.2
   ATP + Ammonium + UTP -> ADP + CTP + 2 H+ + phosphate  (cytosol)
   Genes: QAG_RS04570
   Rhea 16600; KEGG R00571; MetaNetX MNXR96944

35. UTPcytidine 5-phosphotransferase, EC 2.7.1.48
   Cytidine + UTP -> CMP + H+ + UDP  (cytosol)
   Genes: QAG_RS13880
   MetaNetX MNXR73672

36. ribonucleoside-triphosphate reductase (UTP), EC 1.17.4.2
   Reduced thioredoxin + UTP -> dUTP + H2O + Oxidized thioredoxin  (cytosol)
   Genes: QAG_RS12080
   KEGG R02023; MetaNetX MNXR104079

37. adenylate kinase (dUTP)
   AMP + dUTP <-> ADP + dUDP  (cytosol)
   Genes: 1151209.3.2792_17.peg

38. Nucleoside-Diphosphate Kinase (ATP:dUDP), EC 2.7.4.6
   ATP + dUDP <-> ADP + dUTP  (cytosol)
   Genes: QAG_RS12870
   Rhea 28585; KEGG R02331; MetaNetX MNXR101938

39. Uridine triphosphate:AMP phosphotransferase, EC 2.7.4.10
   AMP + UTP <-> ADP + UDP  (cytosol)
   Genes: 1151209.3.2792_17.peg
   MetaNetX MNXR73615

40. 5-Nucleotidase (AMP), EC 3.1.3.5
   AMP + H2O -> Adenosine + phosphate  (cytosol)
   Genes: QAG_RS17705
   Rhea 29378; KEGG R00183; MetaNetX MNXR102037

41. Ribonucleoside-Diphosphate Reductase (ADP), EC 1.17.4.1
   ADP + Reduced thioredoxin -> dADP + H2O + Oxidized thioredoxin  (cytosol)
   Genes: QAG_RS19550 and (QAG_RS19555 or QAG_RS06245) and QAG_RS19545
   KEGG R02017; MetaNetX MNXR104060

42. adenylate kinase (dATP)
   AMP + dATP <-> ADP + dADP  (cytosol)
   Genes: 1151209.3.2792_17.peg

43. guanylate kinase (GMPdATP), EC 2.7.4.8
   dATP + GMP <-> dADP + GDP  (cytosol)
   Genes: QAG_RS11120 or QAG_RS16430
   MetaNetX MNXR69139

44. Nucleoside-Diphosphate Kinase (ATP:dADP), EC 2.7.4.6
   ATP + dADP <-> ADP + dATP  (cytosol)
   Genes: QAG_RS12870
   Rhea 27677; KEGG R01137; MetaNetX MNXR101940

45. ATP:AMP Phosphotransferase Ec:2.7.4.11
   ATP + dAMP(2-) <-> ADP + dADP  (cytosol)
   Genes: QAG_RS18280
   MetaNetX MNXR68634

46. Ribonucleoside-Diphosphate Reductase (GDP), EC 1.17.4.1
   GDP + Reduced thioredoxin -> dGDP + H2O + Oxidized thioredoxin  (cytosol)
   Genes: (QAG_RS06245 or QAG_RS19555) and QAG_RS19550 and QAG_RS19545
   KEGG R02019; MetaNetX MNXR104062

47. adenylate kinase (dGTP)
   AMP + dGTP <-> ADP + dGDP  (cytosol)
   Genes: 1151209.3.2792_17.peg

48. Deoxyguanylate Kinase (dGMP:ATP), EC 2.7.4.12, 2.7.4.13, 2.7.4.8
   ATP + dGMP <-> ADP + dGDP  (cytosol)
   Genes: QAG_RS11120 or QAG_RS16430
   Rhea 12700; KEGG R02090; MetaNetX MNXR97320

49. Nucleoside-Diphosphate Kinase (ATP:dGDP), EC 2.7.4.6
   ATP + dGDP <-> ADP + dGTP  (cytosol)
   Genes: QAG_RS12870
   Rhea 27693; KEGG R01857; MetaNetX MNXR96118

50. Ribonucleoside-Diphosphate Reductase (UDP), EC 1.17.4.1
   Reduced thioredoxin + UDP -> dUDP + H2O + Oxidized thioredoxin  (cytosol)
   Genes: QAG_RS19545 and (QAG_RS19555 or QAG_RS06245) and QAG_RS19550
   KEGG R02018; MetaNetX MNXR104066

51. ribonucleoside-triphosphate reductase (ATP), EC 1.17.4.2
   ATP + Reduced thioredoxin -> dATP + H2O + Oxidized thioredoxin  (cytosol)
   Genes: QAG_RS12080
   KEGG R02014; MetaNetX MNXR104070

52. ribonucleoside-triphosphate reductase (GTP), EC 1.17.4.2
   GTP + Reduced thioredoxin -> dGTP + H2O + Oxidized thioredoxin  (cytosol)
   Genes: QAG_RS12080
   KEGG R02020; MetaNetX MNXR104073

53. Sulfate Adenylyltransferase, EC 2.7.7.4
   ATP + H+ + sulfate -> 5-adenylyl sulfate(2-) + Diphosphate  (cytosol)
   Genes: 1151209.3.265_11.peg
   KEGG R00529; MetaNetX MNXR104240

54. Thymidine Kinase (ATP:Thymidine), EC 2.7.1.145, 2.7.1.21
   ATP + Thymidine -> ADP + dTMP + H+  (cytosol)
   Genes: QAG_RS10930
   KEGG R01567; MetaNetX MNXR104885

55. uridylate kinase (UMP), EC 2.7.4.22
   ATP + UMP -> ADP + UDP  (cytosol)
   Genes: 1151209.3.1224_15.peg

56. Adenylosuccinate Synthase, EC 6.3.4.4
   L-aspartate + GTP + IMP -> N6-(1,2-Dicarboxyethyl)-AMP + GDP + 2 H+ + phosphate  (cytosol)
   Genes: 1151209.3.2629.peg
   Rhea 15756; KEGG R01135; MetaNetX MNXR95495

57. ITPcytidine 5-phosphotransferase, EC 2.7.4.14
   Cytidine + ITP(3-) -> CMP + H+ + IDP(3-)  (cytosol)
   Genes: QAG_RS06510
   MetaNetX MNXR73711

58. Nucleoside-Diphosphate Kinase (ATP:IDP), EC 2.7.4.6
   ATP + IDP(3-) <-> ADP + ITP(3-)  (cytosol)
   Genes: QAG_RS12870
   Rhea 30350; KEGG R00722; MetaNetX MNXR101941

59. Deoxyadenosine Deaminase, EC 3.5.4.4
   2-deoxyadenosine + H2O + H+ -> Deoxyinosine + Ammonium  (cytosol)
   Genes: QAG_RS18030
   Rhea 28193; KEGG R02556; MetaNetX MNXR97076

60. Deoxyadenosine Kinase, EC 2.7.1.145, 2.7.1.74, 2.7.1.76
   ATP + 2-deoxyadenosine -> ADP + dAMP(2-) + H+  (cytosol)
   Genes: QAG_RS14270 and QAG_RS14270
   Rhea 23455; KEGG R02089; MetaNetX MNXR97079

61. 5-Nucleotidase (dAMP), EC 3.1.3.5, 3.1.3.89
   dAMP(2-) + H2O -> 2-deoxyadenosine + phosphate  (cytosol)
   Genes: QAG_RS17705
   Rhea 29374; KEGG R02088; MetaNetX MNXR102036

62. Guanylate Kinase (GMP:ATP), EC 2.7.4.8
   ATP + GMP <-> ADP + GDP  (cytosol)
   Genes: QAG_RS11120 or QAG_RS16430
   Rhea 20783; KEGG R00332; MetaNetX MNXR100144

63. GMP Reductase, EC 1.7.1.7
   GMP + 2 H+ + NADPH -> IMP + NADP+ + Ammonium  (cytosol)
   Genes: 1151209.3.1253.peg
   Rhea 17188; KEGG R01134; MetaNetX MNXR100382

64. IMP Dehydrogenase, EC 1.1.1.205
   H2O + IMP + NAD+ -> H+ + NADH + Xanthosine 5-phosphate  (cytosol)
   Genes: 1151209.3.2736_19.peg or 1151209.3.845_19.peg
   Rhea 11711; KEGG R01130; MetaNetX MNXR100830

65. GMP Synthase, EC 6.3.5.2
   ATP + L-glutamine + H2O + Xanthosine 5-phosphate -> AMP + L-glutamate + GMP + 2 H+ + Diphosphate  (cytosol)
   Genes: 1151209.3.2576_17.peg
   Rhea 11683; KEGG R01231; MetaNetX MNXR100384

66. 5-Nucleotidase (GMP), EC 3.1.3.5
   GMP + H2O -> Guanosine + phosphate  (cytosol)
   Genes: QAG_RS17705
   Rhea 27717; KEGG R01227; MetaNetX MNXR100381

67. Guanosine ribohydrolase, EC 3.2.2.1
   Guanosine + H2O -> Guanine + D-ribose  (cytosol)
   Genes: QAG_RS08265
   MetaNetX MNXR69180

68. 5-Nucleotidase (XMP), EC 3.1.3.5
   H2O + Xanthosine 5-phosphate -> phosphate + xanthosine  (cytosol)
   Genes: QAG_RS17705
   Rhea 28533; KEGG R02719; MetaNetX MNXR102029

69. Xanthosine hydrolase, EC 3.2.2.8
   H2O + xanthosine -> D-ribose + Xanthine  (cytosol)
   Genes: QAG_RS08265
   MetaNetX MNXR70077

70. 5-Nucleotidase (dGMP), EC 3.1.3.5, 3.1.3.89
   dGMP + H2O -> Deoxyguanosine + phosphate  (cytosol)
   Genes: QAG_RS17705
   Rhea 29382; KEGG R01968; MetaNetX MNXR102038

71. ATP:Deoxyguanosine 5-Phosphotransferase, EC 2.7.1.113
   ATP + Deoxyguanosine -> ADP + dGMP + H+  (cytosol)
   Genes: QAG_RS14270 and QAG_RS14270
   MetaNetX MNXR1527

Genes: QAG_RS17705, QAG_RS20265, QAG_RS04935, 1151209.3.2792_17.peg, QAG_RS18280, QAG_RS11470, QAG_RS11830, 1151209.3.2629.peg, QAG_RS04570, QAG_RS13880, QAG_RS06510, QAG_RS18030, QAG_RS14270, QAG_RS11120, QAG_RS16430, QAG_RS12130, QAG_RS10930, QAG_RS18095, QAG_RS18090, QAG_RS18040, 1151209.3.1253.peg, 1151209.3.2576_17.peg, QAG_RS08265, QAG_RS11000, 1151209.3.2736_19.peg, 1151209.3.845_19.peg, QAG_RS12870, 1151209.3.1719_16.peg, QAG_RS19550, QAG_RS19555, QAG_RS06245, QAG_RS19545, QAG_RS12080, 1151209.3.265_11.peg, 1151209.3.3284_20.peg, 1151209.3.503_20.peg, 1151209.3.1224_15.peg

Subsystem: Nucleotide interconversion